A_shahii (behzadk/ParaGEM): Alanine and Aspartate Metabolism
Organism: an organism or community that the file does not name
7 reactions and 7 genes.
The model file names no subsystems; reactions are grouped by the subsystem or pathway that their identifiers have in BiGG, VMH, KEGG or MetaCyc, so a group may be only a fragment of its pathway.

1. Alanine racemase, EC 5.1.1.1
   L-Alanine ⇌ D-Alanine  (cytosol)
   Genes: CBK64815_1

2. D-Amino acid dehydrogenase, EC 1.4.99.1
   D-Alanine + FAD + H2O → FADH2 + Ammonium + Pyruvate  (cytosol)
   Genes: CBK64266_1

3. L-alanine transaminase, EC 2.6.1.2
   2-Oxoglutarate + L-Alanine ⇌ L-Glutamate + Pyruvate  (cytosol)
   Genes: CBK63128_1 or CBK64698_1 or CBK64854_1

4. Aspartate transaminase, EC 2.6.1.1
   2-Oxoglutarate + L-Aspartate ⇌ L-Glutamate + Oxaloacetate  (cytosol)
   Genes: CBK63128_1 or CBK64698_1 or CBK64854_1

5. L-asparaginase, EC 3.5.1.38
   L-Asparagine + H2O → L-Aspartate + Ammonium  (cytosol)
   Genes: CBK64035_1

6. L-aspartase, EC 4.3.1.1
   L-Aspartate → Fumarate + Ammonium  (cytosol)
   Genes: CBK64821_1

7. L-asparaginase, EC 3.5.1.38
   L-Asparagine + H2O → L-Aspartate + Ammonium  (periplasm)
   Genes: CBK64035_1

Genes: CBK64815_1, CBK63128_1, CBK64698_1, CBK64854_1, CBK64035_1, CBK64821_1, CBK64266_1